SRR9220153.asm1 (Gibbons-Lab/2021_microbiome_course_data): Secondary transporters
Organism: an organism or community that the file does not name
7 reactions and 10 genes.
The model file names no subsystems; reactions are grouped by the subsystem or pathway that their identifiers have in BiGG, VMH, KEGG or MetaCyc, so a group may be only a fragment of its pathway.

1. CAt6
   Calcium [cytosol] + Sodium [extracellular space] ⇌ Calcium [extracellular space] + Sodium [cytosol]
   Genes: k141_62_27
   Rhea 29255, 29256; MetaNetX MNXR96460

2. 2-dehydro-3-deoxy-D-gluconate transport via proton symport, reversible (DDGLCNt2r)
   2-Dehydro-3-deoxy-D-gluconate [extracellular space] + H+ [extracellular space] → 2-Dehydro-3-deoxy-D-gluconate [cytosol] + H+ [cytosol]
   Genes: k141_11_11
   Rhea 29943, 29944; MetaNetX MNXR138207

3. NAt6
   H+ [extracellular space] + Sodium [extracellular space] → H+ [cytosol] + Sodium [cytosol]
   Genes: k141_165_9 or k141_27_25

4. D sorbitol transport in via proton symport (SBTt2)
   H+ [extracellular space] + D-Sorbitol [extracellular space] → H+ [cytosol] + D-Sorbitol [cytosol]
   Genes: k141_265_2
   MetaNetX MNXR104291

5. XANt3
   Uracil [extracellular space] + Xanthine [extracellular space] → Uracil [cytosol] + Xanthine [cytosol]
   Genes: k141_22_33

6. Major Facilitator(MFS) TCDB:2.A.18.6.3 (r1143)
   L-Aspartate [extracellular space] + Sodium [extracellular space] → L-Aspartate [cytosol] + Sodium [cytosol]
   Genes: k141_299_12 or k141_49_127 or k141_55_38
   MetaNetX MNXR96086

7. Major Facilitator(MFS) TCDB:2.A.1.14.6 (r2136)
   Sodium [extracellular space] + Phosphate [extracellular space] → Sodium [cytosol] + Phosphate [cytosol]
   Genes: k141_43_9
   MetaNetX MNXR102849

Genes: k141_62_27, k141_11_11, k141_165_9, k141_27_25, k141_265_2, k141_22_33, k141_299_12, k141_49_127, k141_55_38, k141_43_9